Lactobacillus plantarum strain ZS2058 (Tjmoutinho/Lactobacillus): genome-scale metabolic model of Lactiplantibacillus plantarum
File 1590.153.xml in the GitHub repository Tjmoutinho/Lactobacillus.

The model has 1136 reactions, 1174 metabolites and 671 genes. Metabolites by compartment: cytosol 1071, extracellular 103.
The model file names no subsystems; reactions are grouped by the subsystem or pathway that their identifiers have in BiGG, VMH, KEGG or MetaCyc, so a group may be only a fragment of its pathway.

Subsystems (reactions, genes):
- Reactions with no subsystem: 294, 246
- Transport: 112, 118
- Exchange and demand reactions: 104, 0
- Purine metabolism: 46, 39
- Pyrimidine metabolism: 43, 40
- Glycolysis / Gluconeogenesis: 22, 42
- Arginine and proline metabolism: 21, 19
- Glycine, serine and threonine metabolism: 21, 30
- Fatty acid biosynthesis: 18, 5
- Cysteine and methionine metabolism: 17, 18
- Porphyrin and chlorophyll metabolism: 17, 4
- Galactose metabolism: 16, 20
- Phenylalanine, tyrosine and tryptophan biosynthesis: 16, 15
- Histidine metabolism: 15, 15
- Amino sugar and nucleotide sugar metabolism: 15, 18
- Pentose phosphate pathway: 15, 21
- Alanine, aspartate and glutamate metabolism: 14, 19
- Pentose and glucuronate interconversions: 13, 18
- Pantothenate and CoA biosynthesis: 11, 8
- One carbon pool by folate: 11, 7
- Folate biosynthesis: 10, 8
- Starch and sucrose metabolism: 10, 16
- Glycerophospholipid metabolism: 10, 11
- Terpenoid backbone biosynthesis: 9, 12
- Pyruvate metabolism: 9, 20
- Fructose and mannose metabolism: 9, 12
- Propanoate metabolism: 8, 14
- Riboflavin metabolism: 8, 6
- Thiamine metabolism: 8, 7
- Nicotinate and nicotinamide metabolism: 8, 9
- Peptidoglycan biosynthesis: 7, 5
- Lysine biosynthesis: 7, 4
- Vitamin B6 metabolism: 7, 4
- Glyoxylate and dicarboxylate metabolism: 7, 7
- Naphthalene degradation: 7, 6
- Ubiquinone and other terpenoid-quinone biosynthesis: 7, 8
- Primary bile acid biosynthesis: 6, 5
- Anthocyanin biosynthesis: 6, 1
- Glutathione metabolism: 5, 5
- Sphingolipid metabolism: 5, 4
- Streptomycin biosynthesis: 5, 6
- beta-Alanine metabolism: 4, 4
- Atrazine degradation: 4, 3
- Retinol metabolism: 4, 6
- Carbon fixation in photosynthetic organisms: 4, 6
- Glycerolipid metabolism: 4, 9
- Methane metabolism: 3, 5
- Phenylalanine metabolism: 3, 4
- Phosphonate and phosphinate metabolism: 3, 3
- Taurine and hypotaurine metabolism: 3, 7
- Inositol phosphate metabolism: 3, 2
- Geraniol degradation: 3, 1
- Steroid biosynthesis: 3, 1
- Lysine degradation: 3, 2
- Aminobenzoate degradation: 3, 2
- Valine, leucine and isoleucine degradation: 3, 1
- superpathway of chorismate metabolism: 3, 2
- Drug metabolism - cytochrome P450: 3, 5
- Tryptophan metabolism: 3, 2
- D-Glutamine and D-glutamate metabolism: 3, 3
- Limonene and pinene degradation: 2, 1
- Ascorbate and aldarate metabolism: 2, 2
- Arachidonic acid metabolism: 2, 1
- Ether lipid metabolism: 2, 1
- Polycyclic aromatic hydrocarbon degradation: 2, 1
- Chloroalkane and chloroalkene degradation: 2, 5
- Fatty Acid Degradation: 2, 5
- D-Alanine metabolism: 2, 2
- Carotenoid biosynthesis: 2, 2
- Glycosphingolipid biosynthesis - ganglio series: 2, 2
- Benzoate degradation: 2, 2
- Zeatin biosynthesis: 2, 1
- Drug metabolism - other enzymes: 2, 2
- Tyrosine metabolism: 2, 10
- Biosynthesis of siderophore group nonribosomal peptides: 1, 1
- S-adenosyl-L-methionine cycle I: 1, 1
- superpathway of purines degradation in plants: 1, 1
- homospermidine biosynthesis: 1, 1
- (aminomethyl)phosphonate degradation: 1, 1
- Tropane, piperidine and pyridine alkaloid biosynthesis: 1, 1
- 2-deoxy-D-glucose 6-phosphate degradation: 1, 1
- pyruvate fermentation to opines: 1, 1
- L-proline biosynthesis II (from arginine): 1, 4
- poly(ribitol phosphate) wall teichoic acid biosynthesis I (B. subtilis): 1, 1
- fructan biosynthesis: 1, 2
- glycerol degradation I: 1, 5
- citrate lyase activation: 1, 1
- Clavulanic acid biosynthesis: 1, 2
- Synthesis and degradation of ketone bodies: 1, 1
- Lipoic acid metabolism: 1, 2
- succinoglycan biosynthesis: 1, 3
- Flavone and flavonol biosynthesis: 1, 2
- Butanoate metabolism: 1, 1
- rubber biosynthesis: 1, 1
- Nitrogen metabolism: 1, 1
- sophoraflavanone G biosynthesis: 1, 1
- galactitol degradation: 1, 1
- glycerol degradation V: 1, 4
- heterolactic fermentation: 1, 2
- ATP biosynthesis: 1, 4
- Citrate cycle (TCA cycle): 1, 1
- Lipopolysaccharide biosynthesis: 1, 1
- superpathway of methylglyoxal degradation: 1, 2
- aerobic respiration I (cytochrome c): 1, 1
- dibenzothiophene desulfurization: 1, 3
- lactose degradation II: 1, 1
- Cyanoamino acid metabolism: 1, 1
- ophiobolin F biosynthesis: 1, 3
- Metabolism of xenobiotics by cytochrome P450: 1, 5
- L-methionine salvage from L-homocysteine: 1, 1
- L-lysine biosynthesis V: 1, 1
- Sesquiterpenoid and triterpenoid biosynthesis: 1, 1
- Styrene degradation: 1, 1
- C5-Branched dibasic acid metabolism: 1, 1
- sedoheptulose bisphosphate bypass: 1, 3
- pentose phosphate pathway (oxidative branch) I: 1, 1
- superpathway of pentose and pentitol degradation: 1, 1
- enterobacterial common antigen biosynthesis: 1, 0
- superpathway of ergosterol biosynthesis I: 1, 0
- L-isoleucine degradation I: 1, 0
- L-leucine degradation I: 1, 0

Biomass reaction GramPositiveBiomass auto biomass: 41.2914 ATP + 0.00793966 NAD + 0.00793966 NADP + 0.00793966 CoA + 0.00793966 FAD + 0.00793966 Pyridoxal phosphate + 0.00793966 S-Adenosyl-L-methionine + 0.261005 L-Glutamate + 0.00793966 Heme + 0.00793966 Mn2+ + 0.409331 Glycine + 0.00793966 Zn2+ + 0.267561 L-Alanine + 0.0424026 GTP + 0.323695 L-Lysine + 0.148326 L-Aspartate + 0.00793966 GSH + 0.00793966 Sulfate + 0.193398 L-Arginine + 0.0261242 CTP + 0.261005 L-Glutamine + 0.216753 L-Serine + 0.00793966 TPP + 0.00793966 Cu2+ + 0.113498 L-Methionine + 0.0282247 UTP + 0.00793966 Ca2+ + 0.0544956 L-Tryptophan + 0.176189 L-Phenylalanine + 41.257 H+ + 0.11104 L-Tyrosine + 0.056954 L-Cysteine + 0.00793966 Tetrahydrofolate + 0.00793966 Cl- + 0.34746 L-Leucine + 0.0148726 dATP + 0.00793966 Putrescine + 0.0819482 L-Histidine + 0.161028 L-Proline + 0.148326 L-Asparagine + 0.00793966 Co2+ + 0.307716 L-Valine + 0.186842 L-Threonine + 0.00793966 Calomide + 0.00793966 10-Formyltetrahydrofolate + 0.00793966 K+ + 0.00793966 Riboflavin + 0.0120023 dGTP + 0.00793966 Mg + 0.00793966 Spermidine + 0.270429 L-Isoleucine + 0.00793966 5-Methyltetrahydrofolate + 0.0120023 dCTP + 0.0148726 TTP + 0.00793966 Siroheme + 0.00180606 Bactoprenyl diphosphate + 0.00793966 Fe2+ + 0.00793966 fe3 + 0.00180606 tcam + 0.00793966 ACP + 0.00793966 2-Demethylmenaquinone 8 + 0.00793966 Menaquinone 8 + 0.00858713 phosphatidylethanolamine dioctadecanoyl + 0.00858713 Phosphatidylglycerol dioctadecanoyl + 0.00793966 Ubiquinone-8 + 0.00180606 Peptidoglycan polymer (n subunits) + 0.00180606 glycerol teichoic acid (n=45), linked, unsubstituted + 0.00180606 glycerol teichoic acid (n=45), linked, D-ala substituted + 0.00180606 glycerol teichoic acid (n=45), linked, glucose substituted + 0.00858713 Diisoheptadecanoylphosphatidylethanolamine + 0.00858713 Dianteisoheptadecanoylphosphatidylethanolamine + 0.00858713 Diisoheptadecanoylphosphatidylglycerol + 0.00858713 Dianteisoheptadecanoylphosphatidylglycerol + 0.00180606 Stearoyllipoteichoic acid (n=24), linked, unsubstituted + 0.00180606 Isoheptadecanoyllipoteichoic acid (n=24), linked, unsubstituted + 0.00180606 Anteisoheptadecanoyllipoteichoic acid (n=24), linked, unsubstituted + 0.00180606 Stearoyllipoteichoic acid (n=24), linked, glucose substituted + 0.00180606 Isoheptadecanoyllipoteichoic acid (n=24), linked, glucose substituted + 0.00180606 Anteisoheptadecanoyllipoteichoic acid (n=24), linked, glucose substituted + 0.00180606 Stearoyllipoteichoic acid (n=24), linked, N-acetyl-D-glucosamine + 0.00180606 Isoheptadecanoyllipoteichoic acid (n=24), linked, N-acetyl-D-glucosamine + 0.00180606 Anteisoheptadecanoyllipoteichoic acid (n=24), linked, N-acetyl-D-glucosamine + 0.00180606 Stearoyllipoteichoic acid (n=24), linked, D-alanine substituted + 0.00180606 Isoheptadecanoyllipoteichoic acid (n=24), linked, D-alanine substituted + 0.00180606 Anteisoheptadecanoyllipoteichoic acid (n=24), linked, D-alanine substituted + 0.00858713 Stearoylcardiolipin (B. subtilis) + 0.00858713 Isoheptadecanoylcardiolipin (B. subtilis) + 0.00858713 Anteisoheptadecanoylcardiolipin (B. subtilis) + Protein biosynthesis + DNA replication + RNA transcription => 45.354 H2O + 41.257 ADP + 41.2491 Phosphate + 0.184896 PPi + 0.00793966 Dimethylbenzimidazole + 0.00793966 Cobinamide + Biomass + 0.00793966 apo-ACP + 0.00722423 Peptidoglycan polymer (n-1 subunits)